Pathway: Mycolic acid biosynthesis - Lachnospiraceae bacterium JLR.KK008
KEGG pathway lbp00074
Organism: Lachnospiraceae bacterium JLR.KK008 (Prokaryotes > Bacteria > Clostridia > unclassified Lachnospiraceae)
Genes are placed on KEGG's reference pathway by orthology. The organism may not use every step.
Only part of this genome's gene assignments is listed here.
Class: Metabolism > Lipid metabolism

Reactions
* Malonyl-CoA + Acyl-carrier protein => Malonyl-[acyl-carrier protein]. Malonyl-CoA + Acyl-carrier protein <=> CoA + Malonyl-[acyl-carrier protein] (R01626, EC 2.3.1.39). Catalysed by [acyl-carrier-protein] S-malonyltransferase: fabD (V1224_00145).
